Fluorobenzoate degradation in Muricauda ruestringensis (strain DSM 13258 / LMG 19739 / B1)
Subsystem of Path2Models BMID000000140577, a genome-scale metabolic model of Muricauda ruestringensis (strain DSM 13258 / LMG 19739 / B1). It holds 2 reactions and 1 gene.
The model assigns no subsystems; reactions are grouped by the KEGG pathway of their KEGG reaction, so a group may be only a fragment of its pathway. Arrows are two-way because the pipeline did not curate directions.

1. 4-fluoromuconolactone lactonohydrolase, EC 3.1.1.45
   H2O + 4-Fluoromuconolactone ⇌ 2 H(+) + maleylacetate + fluoride  (intracellular)
   Genes: Murru_2248

2. 5-fluoromuconolactone lactonohydrolase, EC 3.1.1.45
   H2O + 5-Fluoromuconolactone ⇌ 2 H(+) + maleylacetate + fluoride  (intracellular)
   Genes: Murru_2248